AGORA2 Escherichia coli KTE20: Nucleotide sugar metabolism
Organism: Escherichia coli KTE20
7 reactions and 16 genes.

1. GTP:alpha-D-glucose-1-phosphate guanylyltransferase
   D-Glucose 1-phosphate + GTP + H+ → GDP-glucose + Diphosphate  (cytosol)
   Genes: WP_001522766.1 or WE7_RS06080 or WP_000030749.1 or WE7_RS15720

2. CDP-3,6-dideoxy-D-glucose 2-epimerase
   CDP-3,6-dideoxy-D-glucose ⇌ CDP-3,6-dideoxy-D-mannose  (cytosol)
   Genes: WP_001306792.1 or WE7_RS11220

3. ADP:glucose-1-phosphate adenylyltransferase
   ADP + D-Glucose 1-phosphate + H+ ⇌ ADP alpha-D-glucoside(2-) + phosphate  (cytosol)
   Genes: WP_001090361.1

4. Glucose-1-Phosphate Thymidylyltransferase, EC 2.7.7.24
   dTTP + D-Glucose 1-phosphate + H+ → dTDP-glucose(2-) + Diphosphate  (cytosol)
   Genes: WE7_RS20765 or WE7_RS0126385 or WP_000857507.1
   MetaNetX MNXR69063

5. DTDPglucose 4, 6-Dehydratase, EC 4.2.1.46
   dTDP-glucose(2-) → dTDP-4-dehydro-6-deoxy-alpha-D-glucose(2-) + H2O  (cytosol)
   Genes: WP_000699453.1 or WE7_RS20755
   MetaNetX MNXR5009

6. ADP:D-ribose-5-phosphate adenylyltransferase
   ADP + H+ + alpha-D-Ribose 5-phosphate ⇌ ADPribose + phosphate  (cytosol)
   Genes: WP_001521884.1 or WE7_RS24050

7. ATP:D-ribose-5-phosphate 1-phosphotransferase
   ATP + alpha-D-Ribose 5-phosphate ⇌ ADP + H+ + D-Ribose 1,5-bisphosphate  (cytosol)
   Genes: WE7_RS04615 or WP_000068076.1